AGORA2 Enterobacter nov ERR2221350: Butanoate metabolism
Organism: Enterobacter nov ERR2221350
10 reactions and 14 genes.

1. (S)-3-Hydroxybutanoyl-coa[c] 3-epimerase (3HBCOAE), EC 5.1.2.3
   (S)-3-hydroxybutanoyl-CoA(4-) ⇌ (R)-3-hydroxybutanoyl-CoA(4-)  (cytosol)
   Genes: ERR2221350.contigs.RAST.CDS.4894 or ERR2221350.contigs.RAST.CDS.3729

2. Acetyl-CoA:acetoacetyl-CoA transferase, reversible (ACACCTr), EC 2.8.3.8
   Acetoacetyl-CoA + Acetate ⇌ Acetoacetate + Acetyl-CoA  (cytosol)
   Genes: unknown gene and ERR2221350.contigs.RAST.CDS.3250

3. acetoin dehydrogenase complex (ACTNDH), EC 2.3.1.190
   (R)-Acetoin + CoA + NAD+ ⇌ Acetaldehyde + Acetyl-CoA + H+ + NADH  (cytosol)
   Genes: unknown gene and ERR2221350.contigs.RAST.CDS.6119 and ERR2221350.contigs.RAST.CDS.6120 and ERR2221350.contigs.RAST.CDS.6121

4. Acetyl-CoA:butyrate-CoA transferase, reversible (BUTCTr), EC 2.8.3.8
   Acetate + Butanoyl-CoA ⇌ Acetyl-CoA + Butyrate  (cytosol)
   Genes: ERR2221350.contigs.RAST.CDS.3250 and unknown gene

5. acetolactate decarboxylase (ACLDC), EC 4.1.1.5
   (S)-2-Acetolactate + H+ → (R)-Acetoin + CO2  (cytosol)
   Genes: ERR2221350.contigs.RAST.CDS.4747

6. R R butanediol dehydrogenase (BTDD_RR), EC 1.1.1.4
   R R 2 3 Butanediol + NAD+ ⇌ (R)-Acetoin + H+ + NADH  (cytosol)
   Genes: ERR2221350.contigs.RAST.CDS.4749

7. acyl-CoA dehydrogenase (butanoyl-CoA) (ACOAD1), EC 1.3.8.1
   crotonoyl-CoA(4-) + H+ + NADH ⇌ Butanoyl-CoA + NAD+  (cytosol)
   Genes: ERR2221350.contigs.RAST.CDS.4088 or ERR2221350.contigs.RAST.CDS.1755

8. malate decarboxylating oxidoreductase (decarboxylating) (MALDDH), EC 1.1.1.83
   D-Malate + NAD+ → CO2 + NADH + Pyruvate  (cytosol)
   Genes: ERR2221350.contigs.RAST.CDS.1473 and ERR2221350.contigs.RAST.CDS.1473

9. (S,S)-Butane-2,3-diol:NAD+ oxidoreductase (SBTDOX), EC 1.1.1.76
   (S,S)-2,3-Butanediol + NAD+ ⇌ (S)-Acetoin + H+ + NADH  (cytosol)
   Genes: ERR2221350.contigs.RAST.CDS.3234

10. succinate-semialdehyde dehydrogenase (NAD), reversible (SSALxr), EC 1.2.1.16, 1.2.1.24
   H2O + NAD+ + Succinic semialdehyde ⇌ 2 H+ + NADH + Succinate  (cytosol)
   Genes: ERR2221350.contigs.RAST.CDS.2073 or ERR2221350.contigs.RAST.CDS.4491

Genes: ERR2221350.contigs.RAST.CDS.4894, ERR2221350.contigs.RAST.CDS.3729, ERR2221350.contigs.RAST.CDS.3250, ERR2221350.contigs.RAST.CDS.4747, ERR2221350.contigs.RAST.CDS.4088, ERR2221350.contigs.RAST.CDS.1755, ERR2221350.contigs.RAST.CDS.6119, ERR2221350.contigs.RAST.CDS.6120, ERR2221350.contigs.RAST.CDS.6121, ERR2221350.contigs.RAST.CDS.4749, ERR2221350.contigs.RAST.CDS.1473, ERR2221350.contigs.RAST.CDS.3234, ERR2221350.contigs.RAST.CDS.2073, ERR2221350.contigs.RAST.CDS.4491